Path2Models BMID000000142605: Benzoate degradation
Organism: Helicobacter pylori Shi417
2 reactions and 2 genes.
The model assigns no subsystems; reactions are grouped by the KEGG pathway of their KEGG reaction, so a group may be only a fragment of its pathway. Arrows are two-way because the pipeline did not curate directions.

1. Acetyl-CoA:acetyl-CoA C-acetyltransferase (MNXR341_i), EC 2.3.1.16, 2.3.1.9
   CoA + acetoacetyl-CoA(4-) <=> 2 acetyl-CoA(4-)  (intracellular)
   Genes: HPSH417_03305

2. R03966 (MNXR59574_i), EC 5.3.2.-, 5.3.2.6
   (3E)-2-oxohex-3-enedioate <=> (3E)-2-oxohex-3-enedioate  (intracellular)
   Genes: HPSH417_04485